GCA_000018045.1 (dienerlab/2026_strain_course): beta-1,4-D-mannosyl-N-acetyl-D-glucosamine degradation
Organism: an organism or community that the file does not name
3 reactions and 3 genes.

1. D-mannose-6-phosphate aldose-ketose-isomerase (rxn00559_c0), EC 5.3.1.8
   D-mannose-6-phosphate <=> D-fructose-6-phosphate  (cytosol)
   Genes: CP000822_1_1352 or CP000822_1_614
   KEGG R00772; MetaNetX MNXR106679

2. D-Mannose 6-phosphate 1,6-phosphomutase (rxn01329_c0), EC 5.4.2.8
   D-mannose-6-phosphate <=> D-Mannose1-phosphate  (cytosol)
   Genes: CP000822_1_615
   KEGG R01818; MetaNetX MNXR101729

3. D-mannose-6-phosphate aldose-ketose-isomerase (rxn15270_c0), EC 5.3.1.8
   D-mannose-6-phosphate <=> 6-O-phosphonato-beta-D-fructofuranose  (cytosol)
   Genes: CP000822_1_1352 or CP000822_1_614